Glyoxylate and dicarboxylate metabolism in Streptococcus pyogenes M1 GAS
Subsystem of 160490.10 (emmamglass/PATHGENN), a genome-scale metabolic model of Streptococcus pyogenes M1 GAS. It holds 3 reactions and 4 genes.
The model file names no subsystems; reactions are grouped by the subsystem or pathway that their identifiers have in BiGG, VMH, KEGG or MetaCyc, so a group may be only a fragment of its pathway.
Identifiers like spy:SPy_0639 are KEGG genes, often of other species, which seem to stand in for this genome's matching genes.

1. 2-Keto-4-Hydroxyglutaric Aldolase, EC 4.1.3.16, 4.1.3.42
   4-Hydroxy-2-oxoglutarate <=> Glyoxalate + Pyruvate  (cytosol)
   Genes: spy:SPy_0639

2. Aminomethyltransferase, EC 1.4.4.2, 1.8.1.4, 2.1.2.10
   NAD + Glycine + Tetrahydrofolate <=> NADH + CO2 + NH3 + 5-10-Methylenetetrahydrofolate  (cytosol)
   Genes: spy:SPy_1031 or spz:M5005_Spy0931

3. Phosphoglycolate Phosphatase, Glyoxysomal, EC 3.1.3.18
   2-Phosphoglycolate + H2O => Phosphate + Glycolate  (cytosol)
   Genes: orn:DV701_13055

Genes: spy:SPy_0639, spy:SPy_1031, spz:M5005_Spy0931, orn:DV701_13055